# Cardiolipin Biosynthesis CL(16:0/16:0/18:1(9Z)/18:1(9Z)) (SMP0080890, PW081906)

Organism: Arabidopsis thaliana
Category: Metabolic

## Summary
Cardiolipin (CL) is an important component of the inner mitochondrial membrane, and it is essential for the optimal function of numerous enzymes that are involved in mitochondrial energy metabolism (Wikipedia). Cardiolipin biosynthesis occurs mainly in the mitochondria. All membrane-localized enzymes are coloured dark green in the image. First, dihydroxyacetone phosphate (or glycerone phosphate) from glycolysis is used by the chloroplastic enzyme glycerol-3-phosphate dehydrogenase [NAD(+)] to synthesize sn-glycerol 3-phosphate. Second, the mitochondrial enzyme glycerol-3-phosphate acyltransferase esterifies an acyl-group to the sn-1 position of sn-glycerol 3-phosphate to form 1-acyl-sn-glycerol 3-phosphate (lysophosphatidic acid or LPA). Third, the enzyme 1-acyl-sn-glycerol-3-phosphate acyltransferase converts LPA into phosphatidic acid (PA or 1,2-diacyl-sn-glycerol 3-phosphate) by esterifying an acyl-group to the sn-2 position of the glycerol backbone. PA is then transferred to the inner mitochondrial membrane to continue cardiolipin synthesis. Fourth, magnesium-dependent phosphatidate cytidylyltransferase catalyzes the conversion of PA into CDP-diacylglycerol. Fifth, CDP-diacylglycerol--glycerol-3-phosphate 3-phosphatidyltransferase synthesizes phosphatidylglycerophosphate (PGP). Sixth, phosphatidylglycerophosphatase and protein-tyrosine phosphatase dephosphorylates PGP to form phosphatidylglycerol (PG). Last, cardiolipin synthase catalyzes the synthesis of cardiolipin by transferring a phosphatidyl group from a second CDP-diacylglycerol to PG. It requires a divalent metal cation cofactor.

## Reactions and transport
1. NADH + Dihydroxyacetone phosphate + Hydrogen Ion => NAD + Glycerol 3-phosphate; catalyst: Glycerol-3-phosphate dehydrogenase [NAD(+)], chloroplastic (DHAPRD)
2. Palmityl-CoA + Glycerol 3-phosphate => Coenzyme A + LPA(16:0/0:0); catalyst: glycerol-3-phosphate acyltransferase 1 (GPAT1)
3. Palmityl-CoA + LPA(16:0/0:0) => Coenzyme A + PA(16:0/16:0); catalyst: 1-acyl-sn-glycerol-3-phosphate acyltransferase 3 (LPAT3)
4. Transport: PA(16:0/16:0) [Mitochondrial Outer Membrane] => PA(16:0/16:0) [Mitochondrial Inner Membrane]
5. Cytidine triphosphate + PA(16:0/16:0) => Pyrophosphate + CDP-DG(16:0/16:0); catalyst: Phosphatidate cytidylyltransferase 1 (CDS1); EC 2.7.7.41
6. Glycerol 3-phosphate + CDP-DG(16:0/16:0) => Cytidine monophosphate + PGP(16:0/16:0); catalyst: CDP-diacylglycerol--glycerol-3-phosphate 3-phosphatidyltransferase 1, chloroplastic (PGP1); EC 2.7.8.5
7. Water + PGP(16:0/16:0) => PG(16:0/16:0) + Phosphate; catalyst: Putative dual specificity protein phosphatase DSP8 (AT2G35680)
8. CDP-DG(18:1(9Z)/18:1(9Z)) + PG(16:0/16:0) => Cytidine monophosphate + CL(16:0/16:0/18:1(9Z)/18:1(9Z)); catalyst: Cardiolipin synthase (CMP-forming), mitochondrial (CLS)

## Linked pathways
Glycolysis via Dihydroxyacetone phosphate

## Proteins
Cardiolipin synthase (CMP-forming), mitochondrial (CLS, Q93YW7); Phosphatidate cytidylyltransferase 1 (CDS1, O04928); 1-acyl-sn-glycerol-3-phosphate acyltransferase 3 (LPAT3, Q9SYC8); Putative dual specificity protein phosphatase DSP8 (AT2G35680, Q9ZQP1); glycerol-3-phosphate acyltransferase 1 (GPAT1, Q9SHJ5); CDP-diacylglycerol--glycerol-3-phosphate 3-phosphatidyltransferase 1, chloroplastic (PGP1, O80952); Glycerol-3-phosphate dehydrogenase [NAD(+)] 1, chloroplastic (DHAPRD, Q9SCX9)

## Metabolites
CDP-DG(16:0/16:0); CDP-DG(18:1(9Z)/18:1(9Z)); CL(16:0/16:0/18:1(9Z)/18:1(9Z)); Coenzyme A; Cytidine monophosphate; Cytidine triphosphate; Dihydroxyacetone phosphate; Glycerol 3-phosphate; Hydrogen Ion; LPA(16:0/0:0); NAD; NADH; PA(16:0/16:0); PG(16:0/16:0); PGP(16:0/16:0); Palmityl-CoA; Phosphate; Pyrophosphate; Water